One subsystem of Path2Models BMID000000141271, a genome-scale metabolic model of Mycoplasma bovis (strain ATCC 25523 / PG45): 4 reactions and 7 genes.
The model assigns no subsystems; reactions are grouped by the KEGG pathway of their KEGG reaction, so a group may be only a fragment of its pathway. Arrows are two-way because the pipeline did not curate directions.

1. acyl-CoA:1-acyl-sn-glycerol-3-phosphate 2-O-acyltransferase, EC 2.3.1.51
   a 1,2-diacylglycerol-3-phosphate + CoA <=> 1-acyl-sn-glycerol 3-phosphate + acyl-CoA  (intracellular)
   Genes: MBOVPG45_RS04160 [MBOVPG45_0834] or MetaCyc_GHDH_834_MONOMER

2. acyl-CoA:sn-glycerol-3-phosphate 1-O-acyltransferase, EC 2.3.1.15
   CoA + 1-acyl-sn-glycerol 3-phosphate <=> acyl-CoA + sn-glycerol 3-phosphate(2-)  (intracellular)
   Genes: plsY [MBOVPG45_0451] or plsX [MBOVPG45_0522] or MetaCyc_GHDH_453_MONOMER

3. ATP:glycerol 3-phosphotransferase, EC 2.7.1.30
   H(+) + sn-glycerol 3-phosphate(2-) + ADP <=> ATP + alditol  (intracellular)
   Genes: glpK [MBOVPG45_0529] or MetaCyc_GHDH_530_MONOMER

4. sn-glycerol-3-phosphate phosphohydrolase, EC 3.1.3.21
   H2O + sn-glycerol 3-phosphate(2-) <=> alditol + phosphate  (intracellular)
   Genes: glpK [MBOVPG45_0529]

Subsystem: Glycerolipid metabolism